AGORA 1.03 Bacteroides fragilis YCH46: genome-scale metabolic model of Bacteroides fragilis YCH46
AGORA reconstructs the metabolism of human gut microbes semi-automatically (Magnusdottir et al. 2017, PMID 27893703).

The model has 1294 reactions, 1112 metabolites and 804 genes. Metabolites by compartment: cytosol 968, extracellular space 144.

Subsystems (reactions, genes):
- Exchange/demand reaction: 162, 104
- Transport, extracellular: 124, 57
- Fatty acid synthesis: 117, 17
- Glycerophospholipid metabolism: 115, 17
- Nucleotide interconversion: 67, 35
- Cell wall biosynthesis: 40, 23
- Vitamin B12 metabolism: 33, 16
- Lipopolysaccharide biosynthesis: 30, 12
- Folate metabolism: 29, 26
- Valine, leucine, and isoleucine metabolism: 27, 13
- Glycolysis/gluconeogenesis: 24, 27
- Arginine and proline metabolism: 23, 19
- Starch and sucrose metabolism: 23, 24
- Methionine and cysteine metabolism: 19, 23
- Ubiquinone and other terpenoid-quinone biosynthesis: 19, 7
- Aminosugar metabolism: 18, 43
- Peptide metabolism: 18, 5
- Glycine, serine, alanine, and threonine metabolism: 18, 23
- Biotin metabolism: 17, 12
- Citric acid cycle: 17, 17
- Pentose phosphate pathway: 17, 16
- NAD metabolism: 16, 15
- Pyrimidine synthesis: 15, 18
- Histidine metabolism: 15, 11
- Terpenoid backbone biosynthesis: 15, 10
- O-Glycan degradation: 15, 0
- Vitamin B6 metabolism: 13, 10
- Pyruvate metabolism: 13, 15
- Vitamin B2 metabolism: 13, 15
- Phenylalanine metabolism: 13, 10
- Purine synthesis: 12, 12
- Alanine and aspartate metabolism: 11, 19
- Reactions with no subsystem: 11, 24
- Fructose and mannose metabolism: 11, 12
- Pentose and glucuronate interconversions: 10, 14
- CoA synthesis: 10, 8
- Tryptophan metabolism: 10, 9
- Plant polysaccharide degradation: 10, 7
- Glutamate metabolism: 10, 9
- Purine catabolism: 9, 10
- Pyrimidine catabolism: 9, 8
- Thiamine metabolism: 8, 12
- Lysine metabolism: 7, 7
- Propanoate metabolism: 6, 12
- Urea cycle: 6, 3
- Heme synthesis: 6, 1
- Tyrosine metabolism: 6, 2
- Galactose metabolism: 5, 27
- Nucleotide salvage pathway: 4, 3
- Sulfur metabolism: 4, 3
- Cholesterol metabolism: 4, 3
- Bile acid metabolism: 3, 1
- Fatty acid oxidation: 3, 8
- Butanoate metabolism: 3, 5
- Inositol phosphate metabolism: 3, 1
- Unassigned: 3, 7
- ROS detoxification: 3, 7
- Miscellaneous: 2, 1
- Nucleotide sugar metabolism: 2, 9
- tRNA Charging: 2, 1
- Glyoxylate and dicarboxylate metabolism: 2, 3
- Others: 2, 2
- Aminobenzoate degradation: 1, 3
- Phosphonate and phosphinate metabolism: 1, 2
- Methane metabolism: 1, 0
- Glutathione metabolism: 1, 5
- beta-Alanine metabolism: 1, 1
- Benzoate degradation: 1, 1
- Tetrahydrobiopterin metabolism: 1, 1
- Biosynthesis of siderophore group nonribosomal peptides: 1, 1
- Squalene and cholesterol synthesis: 1, 1
- Nitrogen metabolism: 1, 4
- Aminophosphonate metabolism: 1, 1
- Lipoate metabolism: 1, 1

Biomass reaction biomass345: 0.0030965 10-Formyltetrahydrofolate + 0.0030965 2-Demethylmenaquinone 8 + 0.0030965 5-Methyltetrahydrofolate + 0.0030965 acyl carrier protein + 0.025011 Peptidoglycan polymer (n subunits) + 0.0030965 Adenosylcobalamin + 0.42793 L-alanine + 0.0030965 S-Adenosyl-L-methionine + 0.2467 L-argininium(1+) + 0.20083 L-asparagine + 0.20083 L-aspartate(1-) + 40.1102 ATP + 0.0030965 calcium(2+) + 0.0030965 Chloride + 0.010648 cardiolipin (tetraoctadecanoyl, n-C18:0) + 0.010648 cardiolipin (14-methyl-hexadecanoyl, anteiso-C17) + 0.010648 cardiolipin (15-methyl-hexadecanoyl, iso-C17) + 0.0030965 Coenzyme A + 0.0030965 Co2+ + 0.025011 core oligosaccharide lipid A + 0.084104 CTP + 0.0030965 Cu2+ + 0.076146 L-cysteine + 0.016021 dATP + 0.016021 dCTP + 0.016021 dGTP + DNA replication + 0.016021 dTTP + 0.0030965 Flavin adenine dinucleotide oxidized + 0.0030965 Fe2+ + 0.0030965 Fe3+ + 0.21909 L-glutamine + 0.21909 L-glutamate(1-) + 0.50987 Glycine + 0.0030965 Reduced glutathione + 0.13541 GTP + 35.5403 Water + 0.079264 L-histidine + 0.2418 L-isoleucine + 0.0030965 potassium + 0.37539 L-leucine + 0.28544 L-lysinium(1+) + 0.1278 L-methionine + 0.0030965 magnesium + 0.0030965 Mn2+ + 0.0030965 Menaquinone 8 + 0.0030965 Nicotinamide adenine dinucleotide + 0.0030965 Nicotinamide adenine dinucleotide phosphate + 0.010648 phosphatidylethanolamine (dioctadecanoyl, n-C18:0) + 0.010648 Phosphatidylethanolamine (14-methyl-hexadecanoyl, anteiso-C17) + 0.010648 Phosphatidylethanolamine (15-methyl-hexadecanoyl, iso-C17) + 0.010648 Phosphatidylglycerol (dioctadecanoyl, n-C18:0) + 0.010648 Phosphatidylglycerol (14-methyl-hexadecanoyl, anteiso-C17) + 0.010648 Phosphatidylglycerol (15-methyl-hexadecanoyl, iso-C17) + 0.15452 L-phenylalanine + 0.0030965 Protoheme + 0.18435 L-proline + Protein biosynthesis + 0.0030965 Putrescine + 0.0030965 Pyridoxal 5-phosphate + 0.0030965 Ubiquinone-8 + 0.0030965 Riboflavin + RNA transcription + 0.17946 L-serine + 0.0030965 Siroheme + 0.0030965 sulfate + 0.0030965 Spermidine + 0.0030965 5,6,7,8-Tetrahydrofolate + 0.0030965 Thiamine diphosphate + 0.21107 L-threonine + 0.047202 L-tryptophan + 0.12068 L-tyrosine + 0.025011 Undecaprenyl diphosphate + 0.090832 UTP + 0.35223 L-valine + 0.0030965 Zinc => 0.025011 Peptidoglycan polymer (n-1 subunits) + 40 ADP + 0.0030965 apoprotein + Produced biomass + 0.0030965 Cobinamide + 0.0030965 5,6-Dimethylbenzimidazole + 40 proton + 39.9969 hydrogenphosphate + 0.4846 Diphosphate